One subsystem of AGORA 1.03 Edwardsiella tarda ATCC 23685, a genome-scale metabolic model of Edwardsiella tarda ATCC 23685: 187 reactions and 163 genes (part 1 of 2).

1. 1,5-Diaminopentane (cadaverine) export
   1,5-Diaminopentane [cytosol] -> 1,5-Diaminopentane [extracellular space]

2. Lysine/Cadaverine antiporter
   1,5-Diaminopentane [cytosol] + proton [extracellular space] + L-lysinium(1+) [extracellular space] <-> 1,5-Diaminopentane [extracellular space] + proton [cytosol] + L-lysinium(1+) [cytosol]
   Genes: 500638.3.peg.176 or 500638.3.peg.2590 or 500638.3.peg.632

3. L-lysine reversible transport via proton symport
   proton [extracellular space] + L-lysinium(1+) [extracellular space] <-> proton [cytosol] + L-lysinium(1+) [cytosol]
   Genes: 500638.3.peg.2158

4. L-lysine transport out via proton antiport (cytoplasm to extracellular)
   proton [extracellular space] + L-lysinium(1+) [cytosol] -> proton [cytosol] + L-lysinium(1+) [extracellular space]
   Genes: 500638.3.peg.3127

5. (3,4-dihydroxyphenyl)acetate transport in via proton symport reversible
   (3,4-dihydroxyphenyl)acetate [extracellular space] + proton [extracellular space] <-> (3,4-dihydroxyphenyl)acetate [cytosol] + proton [cytosol]

6. 4-Hydroxybenzoate transport via proton symport
   4-hydroxybenzoate [extracellular space] + proton [extracellular space] <-> 4-hydroxybenzoate [cytosol] + proton [cytosol]

7. Acetoacetate Transport via Proton Symport
   acetoacetate [extracellular space] + proton [extracellular space] <-> acetoacetate [cytosol] + proton [cytosol]
   Genes: 500638.3.peg.1107

8. Acetaldehyde Reversible Transport
   acetaldehyde [extracellular space] <-> acetaldehyde [cytosol]

9. N-Acetyl-D-glucosamine transport via PEP:Pyr PTS
   N-acetyl-D-glucosamine [extracellular space] + Phosphoenolpyruvate [cytosol] -> N-acetyl-D-glucosamine 6-phosphate(2-) [cytosol] + pyruvate [cytosol]
   Genes: 500638.3.peg.1116 and 500638.3.peg.1780 and 500638.3.peg.2116 and 500638.3.peg.2117

10. Acetate Reversible Transport via Proton Symport
   acetate [extracellular space] + proton [extracellular space] <-> acetate [cytosol] + proton [cytosol]

11. Adenosine Transport Cnt3
   Adenosine [extracellular space] + proton [extracellular space] <-> Adenosine [cytosol] + proton [cytosol]
   Genes: 500638.3.peg.2127 or 500638.3.peg.392 or (500638.3.peg.502 and 500638.3.peg.503)

12. Adenosylcobalamin transport via ABC system
   Adenosylcobalamin [extracellular space] + ATP [cytosol] + Water [cytosol] -> Adenosylcobalamin [cytosol] + ADP [cytosol] + proton [cytosol] + hydrogenphosphate [cytosol]
   Genes: 500638.3.peg.1934 and 500638.3.peg.685

13. 2-oxoglutarate reversible transport via symport
   2-Oxoglutarate [extracellular space] + proton [extracellular space] <-> 2-Oxoglutarate [cytosol] + proton [cytosol]
   Genes: 500638.3.peg.1329 or (500638.3.peg.917 and 500638.3.peg.918)

14. L-alanyl-L-aspartate transport via ABC system
   L-alanyl-L-aspartate [extracellular space] + ATP [cytosol] + Water [cytosol] -> ADP [cytosol] + L-alanyl-L-aspartate [cytosol] + proton [cytosol] + hydrogenphosphate [cytosol]
   Genes: (500638.3.peg.1632 and 500638.3.peg.1757) or 500638.3.peg.164 or (500638.3.peg.2465 and 500638.3.peg.2467 and 500638.3.peg.2468 and 500638.3.peg.2469) or 500638.3.peg.3212

15. L-alanyl-L-glutamine transport via ABC system
   L-alanyl-L-glutamine [extracellular space] + ATP [cytosol] + Water [cytosol] -> ADP [cytosol] + L-alanyl-L-glutamine [cytosol] + proton [cytosol] + hydrogenphosphate [cytosol]
   Genes: (500638.3.peg.1632 and 500638.3.peg.1757) or 500638.3.peg.164 or (500638.3.peg.2465 and 500638.3.peg.2467 and 500638.3.peg.2468 and 500638.3.peg.2469) or 500638.3.peg.3212

16. L-alanyl-L-glutamate transport via ABC system
   L-alanyl-L-glutamate [extracellular space] + ATP [cytosol] + Water [cytosol] -> ADP [cytosol] + L-alanyl-L-glutamate [cytosol] + proton [cytosol] + hydrogenphosphate [cytosol]
   Genes: (500638.3.peg.1632 and 500638.3.peg.1757) or 500638.3.peg.164 or (500638.3.peg.2465 and 500638.3.peg.2467 and 500638.3.peg.2468 and 500638.3.peg.2469) or 500638.3.peg.3212

17. L-alanylglycine transport via ABC system
   L-alanylglycine [extracellular space] + ATP [cytosol] + Water [cytosol] -> ADP [cytosol] + L-alanylglycine [cytosol] + proton [cytosol] + hydrogenphosphate [cytosol]
   Genes: (500638.3.peg.1632 and 500638.3.peg.1757) or 500638.3.peg.164 or (500638.3.peg.2465 and 500638.3.peg.2467 and 500638.3.peg.2468 and 500638.3.peg.2469) or 500638.3.peg.3212

18. L-alanyl-L-histidine transport via ABC system
   L-alanyl-L-histidine [extracellular space] + ATP [cytosol] + Water [cytosol] -> ADP [cytosol] + L-alanyl-L-histidine [cytosol] + proton [cytosol] + hydrogenphosphate [cytosol]
   Genes: (500638.3.peg.1632 and 500638.3.peg.1757) or 500638.3.peg.164 or (500638.3.peg.2465 and 500638.3.peg.2467 and 500638.3.peg.2468 and 500638.3.peg.2469) or 500638.3.peg.3212

19. L-alanyl-L-leucine transport via ABC system
   L-alanyl-L-leucine [extracellular space] + ATP [cytosol] + Water [cytosol] -> ADP [cytosol] + L-alanyl-L-leucine [cytosol] + proton [cytosol] + hydrogenphosphate [cytosol]
   Genes: (500638.3.peg.1632 and 500638.3.peg.1757) or 500638.3.peg.164 or (500638.3.peg.2465 and 500638.3.peg.2467 and 500638.3.peg.2468 and 500638.3.peg.2469) or 500638.3.peg.3212

20. L-alanyl-L-threonine transport via ABC system
   L-alanyl-L-threonine [extracellular space] + ATP [cytosol] + Water [cytosol] -> ADP [cytosol] + L-alanyl-L-threonine [cytosol] + proton [cytosol] + hydrogenphosphate [cytosol]
   Genes: (500638.3.peg.1632 and 500638.3.peg.1757) or 500638.3.peg.164 or (500638.3.peg.2465 and 500638.3.peg.2467 and 500638.3.peg.2468 and 500638.3.peg.2469) or 500638.3.peg.3212

21. L-Alanine Reversible Transport via Proton Symport
   L-alanine [extracellular space] + proton [extracellular space] <-> L-alanine [cytosol] + proton [cytosol]

22. L-arabinose transport via proton symport
   L-arabinose [extracellular space] + proton [extracellular space] <-> L-arabinose [cytosol] + proton [cytosol]
   Genes: 500638.3.peg.484

23. L-arginine transport via ABC system, EC 3.6.3.21
   L-argininium(1+) [extracellular space] + ATP [cytosol] + Water [cytosol] -> ADP [cytosol] + L-argininium(1+) [cytosol] + proton [cytosol] + hydrogenphosphate [cytosol]
   Genes: 500638.3.peg.1295 and 500638.3.peg.1297 and 500638.3.peg.1298 and 500638.3.peg.1299

24. Y+Lat2 Utilized Transport
   L-argininium(1+) [extracellular space] + Ornithine [cytosol] <-> L-argininium(1+) [cytosol] + Ornithine [extracellular space]
   Genes: 500638.3.peg.745

25. orntithine reversible transport in via proton symport
   proton [extracellular space] + Ornithine [extracellular space] <-> proton [cytosol] + Ornithine [cytosol]

26. putrescine/ornithine antiporter
   Ornithine [cytosol] + Putrescine [extracellular space] <-> Ornithine [extracellular space] + Putrescine [cytosol]
   Genes: 500638.3.peg.155 or 500638.3.peg.2788

27. L arginine transport in via proton symport
   L-argininium(1+) [extracellular space] + proton [extracellular space] -> L-argininium(1+) [cytosol] + proton [cytosol]

28. L-asparagine reversible transport via proton symport
   L-asparagine [extracellular space] + proton [extracellular space] <-> L-asparagine [cytosol] + proton [cytosol]

29. L-aspartate transport via ABC system, EC 3.6.3.21
   L-aspartate(1-) [extracellular space] + ATP [cytosol] + Water [cytosol] -> ADP [cytosol] + L-aspartate(1-) [cytosol] + proton [cytosol] + hydrogenphosphate [cytosol]
   Genes: 500638.3.peg.1793 and 500638.3.peg.1794 and 500638.3.peg.1795 and 500638.3.peg.1796

30. L-aspartate transport in via proton symport
   L-aspartate(1-) [extracellular space] + proton [extracellular space] -> L-aspartate(1-) [cytosol] + proton [cytosol]
   Genes: 500638.3.peg.68

31. L-asparate transport via proton symport (3 H)
   L-aspartate(1-) [extracellular space] + 3 proton [extracellular space] -> L-aspartate(1-) [cytosol] + 3 proton [cytosol]
   Genes: 500638.3.peg.202

32. Biotin transport via ABC system
   ATP [cytosol] + Biotin [extracellular space] + Water [cytosol] -> ADP [cytosol] + Biotin [cytosol] + proton [cytosol] + hydrogenphosphate [cytosol]

33. Butyrate transport via proton symport
   butyrate [extracellular space] + proton [extracellular space] -> butyrate [cytosol] + proton [cytosol]
   Genes: 500638.3.peg.1107

34. Calcium transport via proton antiport, irreversible
   calcium(2+) [extracellular space] + proton [cytosol] -> calcium(2+) [cytosol] + proton [extracellular space]
   Genes: 500638.3.peg.2310

35. Cob(1)alamin transport via ABC system, EC 3.6.3.33
   ATP [cytosol] + Cob(I)alamin [extracellular space] + Water [cytosol] -> ADP [cytosol] + Cob(I)alamin [cytosol] + proton [cytosol] + hydrogenphosphate [cytosol]
   Genes: 500638.3.peg.1934 and 500638.3.peg.63 and 500638.3.peg.685

36. Cob(II)alamin transport via ABC system
   ATP [cytosol] + Cob(II)alamin [extracellular space] + Water [cytosol] -> ADP [cytosol] + Cob(II)alamin [cytosol] + proton [cytosol] + hydrogenphosphate [cytosol]
   Genes: 500638.3.peg.1934 and 500638.3.peg.685

37. cadmium transport out via ABC system, EC 3.6.3.3, 3.6.3.46
   ATP [cytosol] + Cadmium [cytosol] + Water [cytosol] -> ADP [cytosol] + Cadmium [extracellular space] + proton [cytosol] + hydrogenphosphate [cytosol]
   Genes: 500638.3.peg.2011 or 500638.3.peg.2869

38. cellobiose transport via PEPPyr PTS
   cellobiose [extracellular space] + Phosphoenolpyruvate [cytosol] -> 6-Phospho-beta-D-glucosyl-(1,4)-D-glucose [cytosol] + pyruvate [cytosol]
   Genes: 500638.3.peg.2756 and 500638.3.peg.2758

39. L-cysteinylglycine transport via ABC system
   ATP [cytosol] + L-cysteinylglycine [extracellular space] + Water [cytosol] -> ADP [cytosol] + L-cysteinylglycine [cytosol] + proton [cytosol] + hydrogenphosphate [cytosol]
   Genes: (500638.3.peg.1632 and 500638.3.peg.1757) or 500638.3.peg.164 or (500638.3.peg.2465 and 500638.3.peg.2467 and 500638.3.peg.2468 and 500638.3.peg.2469) or 500638.3.peg.3212

40. choline transport via proton symport, reversible
   Choline [extracellular space] + proton [extracellular space] <-> Choline [cytosol] + proton [cytosol]
   Genes: 500638.3.peg.676

41. CO2 Transporter via Diffusion
   carbon dioxide [extracellular space] <-> carbon dioxide [cytosol]

42. cobalt transport in/out via permease (no H+)
   Co2+ [cytosol] <-> Co2+ [extracellular space]
   Genes: 500638.3.peg.2860

43. L-carnitine transport via ABC system
   ATP [cytosol] + L-Carnitine [extracellular space] + Water [cytosol] -> ADP [cytosol] + L-Carnitine [cytosol] + proton [cytosol] + hydrogenphosphate [cytosol]

44. Carnitine/butyrobetaine antiporter
   L-Carnitine [extracellular space] + gamma-butyrobetaine [cytosol] <-> L-Carnitine [cytosol] + gamma-butyrobetaine [extracellular space]
   Genes: 500638.3.peg.1823 and 500638.3.peg.1824

45. cytosine transport in via proton symport
   cytosine [extracellular space] + proton [extracellular space] -> cytosine [cytosol] + proton [cytosol]
   Genes: 500638.3.peg.3086

46. Crotonobetaine transport
   crotonobetaine [cytosol] -> crotonobetaine [extracellular space]

47. L-cysteine reversible transport via proton symport
   L-cysteine [extracellular space] + proton [extracellular space] <-> L-cysteine [cytosol] + proton [cytosol]

48. Cytidine Transport in via Proton Symport, Reversible
   Cytidine [extracellular space] + proton [extracellular space] <-> Cytidine [cytosol] + proton [cytosol]
   Genes: 500638.3.peg.2127 or 500638.3.peg.392 or (500638.3.peg.502 and 500638.3.peg.503)

49. deoxyadenosine transport in via proton symport reversible
   2-deoxyadenosine [extracellular space] + proton [extracellular space] <-> 2-deoxyadenosine [cytosol] + proton [cytosol]
   Genes: (500638.3.peg.2127 and 500638.3.peg.392 and 500638.3.peg.502 and 500638.3.peg.503) or (500638.3.peg.392 and 500638.3.peg.502)

50. D-Alanine Transport via Proton Symport
   D-alanine [extracellular space] + proton [extracellular space] <-> D-alanine [cytosol] + proton [cytosol]
   Genes: 500638.3.peg.1433 or 500638.3.peg.1433

51. deoxycytidine transport in via proton symport reversible
   Deoxycytidine [extracellular space] + proton [extracellular space] <-> Deoxycytidine [cytosol] + proton [cytosol]
   Genes: 500638.3.peg.2127 or 500638.3.peg.392 or (500638.3.peg.502 and 500638.3.peg.503)

52. Fatty acid (dodecanoate) transport via facilitated irreversible diffusion
   laurate [extracellular space] <-> laurate [cytosol]

53. deoxyguanosine transport in via proton symport
   Deoxyguanosine [extracellular space] + proton [extracellular space] -> Deoxyguanosine [cytosol] + proton [cytosol]
   Genes: 500638.3.peg.2127 or 500638.3.peg.392 or (500638.3.peg.502 and 500638.3.peg.503)

54. deoxyinosine transport in via proton symport
   Deoxyinosine [extracellular space] + proton [extracellular space] -> Deoxyinosine [cytosol] + proton [cytosol]
   Genes: 500638.3.peg.2127 or 500638.3.peg.392 or (500638.3.peg.502 and 500638.3.peg.503)

55. Deoxyribose transport via ABC system
   ATP [cytosol] + 2-deoxy-D-ribose [extracellular space] + Water [cytosol] -> ADP [cytosol] + 2-deoxy-D-ribose [cytosol] + proton [cytosol] + hydrogenphosphate [cytosol]
   Genes: (500638.3.peg.2781 and 500638.3.peg.3015 and 500638.3.peg.3016 and 500638.3.peg.3018) or (500638.3.peg.3015 and 500638.3.peg.3016 and 500638.3.peg.3017 and 500638.3.peg.3018) or (500638.3.peg.3015 and 500638.3.peg.3016 and 500638.3.peg.3018 and 500638.3.peg.3181)

56. d_Serine transport via proton symport
   proton [extracellular space] + D-serine [extracellular space] <-> proton [cytosol] + D-serine [cytosol]
   Genes: 500638.3.peg.1433

57. deoxyuridine transport in via proton symport
   Deoxyuridine [extracellular space] + proton [extracellular space] -> Deoxyuridine [cytosol] + proton [cytosol]
   Genes: 500638.3.peg.2127 or 500638.3.peg.392 or (500638.3.peg.502 and 500638.3.peg.503)

58. D-Lactate Transport via Proton Symport
   proton [extracellular space] + (R)-lactate [extracellular space] <-> proton [cytosol] + (R)-lactate [cytosol]

59. Na+ lactate / malate H+ antiporter
   proton [cytosol] + (R)-lactate [extracellular space] + (S)-malate(2-) [cytosol] + Sodium [extracellular space] <-> proton [extracellular space] + (R)-lactate [cytosol] + (S)-malate(2-) [extracellular space] + Sodium [cytosol]
   Genes: 500638.3.peg.2318 and 500638.3.peg.2319

60. malate-H+/na1[c]-lactate antiporter
   2 proton [extracellular space] + (S)-lactate [cytosol] + (S)-malate(2-) [extracellular space] + Sodium [cytosol] <-> 2 proton [cytosol] + (S)-lactate [extracellular space] + (S)-malate(2-) [cytosol] + Sodium [extracellular space]
   Genes: 500638.3.peg.2318 and 500638.3.peg.2319

61. L-lactate reversible transport via proton symport irreversible
   proton [extracellular space] + (S)-lactate [extracellular space] -> proton [cytosol] + (S)-lactate [cytosol]

62. na1[c]/malate symporter
   (S)-malate(2-) [extracellular space] + Sodium [extracellular space] <-> (S)-malate(2-) [cytosol] + Sodium [cytosol]
   Genes: 500638.3.peg.1329 or (500638.3.peg.2318 and 500638.3.peg.2319) or (500638.3.peg.917 and 500638.3.peg.918)

63. L malate transport in via proton symport
   proton [extracellular space] + (S)-malate(2-) [extracellular space] -> proton [cytosol] + (S)-malate(2-) [cytosol]
   Genes: 500638.3.peg.1329 or (500638.3.peg.917 and 500638.3.peg.918)

64. Ethanol Reversible Transport
   ethanol [extracellular space] <-> ethanol [cytosol]

65. iron (II) transport via ABC system
   ATP [cytosol] + Fe2+ [extracellular space] + Water [cytosol] -> ADP [cytosol] + Fe2+ [cytosol] + proton [cytosol] + hydrogenphosphate [cytosol]
   Genes: 500638.3.peg.3117

66. iron (III) transport via ABC system, EC 3.6.3.30
   ATP [cytosol] + Fe3+ [extracellular space] + Water [cytosol] -> ADP [cytosol] + Fe3+ [cytosol] + proton [cytosol] + hydrogenphosphate [cytosol]

67. iron (III) dicitrate transport via ABC system
   ATP [cytosol] + 2 Citrate [extracellular space] + Fe3+ [extracellular space] + Water [cytosol] -> ADP [cytosol] + 2 Citrate [cytosol] + Fe3+ [cytosol] + proton [cytosol] + hydrogenphosphate [cytosol]
   Genes: 500638.3.peg.1055

68. Citrate transport via succinate antiport
   Citrate [extracellular space] + Succinate [cytosol] <-> Citrate [cytosol] + Succinate [extracellular space]
   Genes: 500638.3.peg.120 or 500638.3.peg.149

69. Succintate transport via proton symport (3 H)
   3 proton [extracellular space] + Succinate [extracellular space] -> 3 proton [cytosol] + Succinate [cytosol]
   Genes: 500638.3.peg.202

70. succinate transport via proton symport
   proton [extracellular space] + Succinate [extracellular space] <-> proton [cytosol] + Succinate [cytosol]

71. formate transport in via proton symport
   Formate [extracellular space] + proton [extracellular space] <-> Formate [cytosol] + proton [cytosol]

72. D-fructose transport via PEP:Pyr PTS
   D-Fructose [extracellular space] + Phosphoenolpyruvate [cytosol] -> D-Fructose 1-phosphate [cytosol] + pyruvate [cytosol]
   Genes: (500638.3.peg.1115 and 500638.3.peg.1116 and 500638.3.peg.1434 and 500638.3.peg.1436 and 500638.3.peg.2116 and 500638.3.peg.2117 and 500638.3.peg.3229) or (500638.3.peg.1115 and 500638.3.peg.1434 and 500638.3.peg.1436 and 500638.3.peg.2116 and 500638.3.peg.2117)

73. fumarate reversible transport via symport
   Fumarate [extracellular space] + proton [extracellular space] <-> Fumarate [cytosol] + proton [cytosol]
   Genes: 500638.3.peg.1396 or 500638.3.peg.2165 or 500638.3.peg.494

74. galactarate transport in via proton symport
   D-Galactarate [extracellular space] + proton [extracellular space] <-> D-Galactarate [cytosol] + proton [cytosol]
   Genes: 500638.3.peg.2776

75. galacturonate transport in via proton symport
   D-Galacturonate [cytosol] + proton [cytosol] <-> D-Galacturonate [extracellular space] + proton [extracellular space]
   Genes: 500638.3.peg.313

76. D-Galactose Transport via Proton Symport
   D-Galactose [extracellular space] + 2 proton [extracellular space] <-> D-Galactose [cytosol] + 2 proton [cytosol]
   Genes: 500638.3.peg.1065 or 500638.3.peg.484

77. gamma-butyrobetaine transport
   gamma-butyrobetaine [cytosol] -> gamma-butyrobetaine [extracellular space]

78. Glycoaldehydye reversible transport
   glycolaldehyde [extracellular space] <-> glycolaldehyde [cytosol]

79. glucarate transport in via proton symport
   D-glucarate(2-) [extracellular space] + proton [extracellular space] <-> D-glucarate(2-) [cytosol] + proton [cytosol]
   Genes: 500638.3.peg.2776

80. glucuronate transport in via proton symport
   D-glucuronate [extracellular space] + proton [extracellular space] <-> D-glucuronate [cytosol] + proton [cytosol]
   Genes: 500638.3.peg.313

81. D-glucose transport via ABC system, EC 3.6.3.17
   ATP [cytosol] + D-glucose [extracellular space] + Water [cytosol] -> ADP [cytosol] + D-glucose [cytosol] + proton [cytosol] + hydrogenphosphate [cytosol]

82. D-glucose transport via PEP:Pyr PTS
   D-glucose [extracellular space] + Phosphoenolpyruvate [cytosol] -> D-Glucose 6-phosphate [cytosol] + pyruvate [cytosol]
   Genes: 500638.3.peg.1116 and 500638.3.peg.1159 and 500638.3.peg.2115 and 500638.3.peg.2116 and 500638.3.peg.2117

83. D-glucose transport in via proton symport
   D-glucose [extracellular space] + proton [extracellular space] -> D-glucose [cytosol] + proton [cytosol]
   Genes: 500638.3.peg.1065

84. L-glutamine transport via ABC system, EC 3.6.3.21
   ATP [cytosol] + L-glutamine [extracellular space] + Water [cytosol] -> ADP [cytosol] + L-glutamine [cytosol] + proton [cytosol] + hydrogenphosphate [cytosol]
   Genes: 500638.3.peg.1438

85. 4-aminobutyrate/glutamate antiport
   4-Aminobutanoate [cytosol] + L-glutamate(1-) [extracellular space] <-> 4-Aminobutanoate [extracellular space] + L-glutamate(1-) [cytosol]
   Genes: 500638.3.peg.538 or (500638.3.peg.707 and 500638.3.peg.708)

86. L-glutamate transport via proton symport, reversible
   L-glutamate(1-) [extracellular space] + proton [extracellular space] <-> L-glutamate(1-) [cytosol] + proton [cytosol]
   Genes: 500638.3.peg.68

87. L-glutamate transport via ABC system, EC 3.6.3.21
   ATP [cytosol] + L-glutamate(1-) [extracellular space] + Water [cytosol] -> ADP [cytosol] + L-glutamate(1-) [cytosol] + proton [cytosol] + hydrogenphosphate [cytosol]
   Genes: 500638.3.peg.1793 and 500638.3.peg.1794 and 500638.3.peg.1795 and 500638.3.peg.1796

88. Glycyl-L-asparagine transport via ABC system
   ATP [cytosol] + Glycyl-L-asparagine [extracellular space] + Water [cytosol] -> ADP [cytosol] + Glycyl-L-asparagine [cytosol] + proton [cytosol] + hydrogenphosphate [cytosol]
   Genes: (500638.3.peg.1632 and 500638.3.peg.1757) or 500638.3.peg.164 or (500638.3.peg.2465 and 500638.3.peg.2467 and 500638.3.peg.2468 and 500638.3.peg.2469) or 500638.3.peg.3212

89. Glycyl-L-aspartate transport via ABC system
   ATP [cytosol] + Glycyl-L-aspartate [extracellular space] + Water [cytosol] -> ADP [cytosol] + Glycyl-L-aspartate [cytosol] + proton [cytosol] + hydrogenphosphate [cytosol]
   Genes: (500638.3.peg.1632 and 500638.3.peg.1757) or 500638.3.peg.164 or (500638.3.peg.2465 and 500638.3.peg.2467 and 500638.3.peg.2468 and 500638.3.peg.2469) or 500638.3.peg.3212

90. sn-Glycerol 3-phosphate transport via ABC system, EC 3.6.3.20
   ATP [cytosol] + Glycerol 3-phosphate [extracellular space] + Water [cytosol] -> ADP [cytosol] + Glycerol 3-phosphate [cytosol] + proton [cytosol] + hydrogenphosphate [cytosol]
   Genes: 500638.3.peg.3143 and 500638.3.peg.3144 and 500638.3.peg.3145 and 500638.3.peg.3146

91. glycerol-3-phosphate transport in via proton symport
   Glycerol 3-phosphate [extracellular space] + proton [extracellular space] <-> Glycerol 3-phosphate [cytosol] + proton [cytosol]
   Genes: 500638.3.peg.2724

92. Gly-Cys ABC transporter
   ATP [cytosol] + Gly-Cys [extracellular space] + Water [cytosol] -> ADP [cytosol] + Gly-Cys [cytosol] + proton [cytosol] + hydrogenphosphate [cytosol]
   Genes: (500638.3.peg.1632 and 500638.3.peg.1757) or 500638.3.peg.164 or (500638.3.peg.2465 and 500638.3.peg.2467 and 500638.3.peg.2468 and 500638.3.peg.2469) or 500638.3.peg.3212

Subsystem: Transport, extracellular